Cardiolipin Biosynthesis CL(i-13:0/i-18:0/i-19:0/i-12:0) (SMP0059092, PW060029)

Organism: Homo sapiens
Category: Disease

Summary
Cardiolipin (CL) is an important component of the inner mitochondrial membrane where it constitutes about 20% of the total lipid composition. It is essential for the optimal function of numerous enzymes that are involved in mitochondrial energy metabolism. (Wikipedia) Cardiolipin biosynthesis occurs mainly in the mitochondria, but there also exists an alternative synthesis route for CDP-diacylglycerol that takes place in the endoplasmic reticulum. This second route may supplement this pathway. All membrane-localized enzymes are coloured dark green in the image. First, dihydroxyacetone phosphate (or glycerone phosphate) from glycolysis is used by the cytosolic enzyme glycerol-3-phosphate dehydrogenase [NAD(+)] to synthesize sn-glycerol 3-phosphate. Second, the mitochondrial outer membrane enzyme glycerol-3-phosphate acyltransferase esterifies an acyl-group to the sn-1 position of sn-glycerol 3-phosphate to form 1-acyl-sn-glycerol 3-phosphate (lysophosphatidic acid or LPA). Third, the enzyme 1-acyl-sn-glycerol-3-phosphate acyltransferase converts LPA into phosphatidic acid (PA or 1,2-diacyl-sn-glycerol 3-phosphate) by esterifying an acyl-group to the sn-2 position of the glycerol backbone. PA is then transferred to the inner mitochondrial membrane to continue cardiolipin synthesis. Fourth, magnesium-dependent phosphatidate cytidylyltransferase catalyzes the conversion of PA into CDP-diacylglycerol. Fifth, CDP-diacylglycerol--glycerol-3-phosphate 3-phosphatidyltransferase synthesizes phosphatidylglycerophosphate (PGP). Sixth, phosphatidylglycerophosphatase and protein-tyrosine phosphatase dephosphorylates PGP to form phosphatidylglycerol (PG). Last, cardiolipin synthase catalyzes the synthesis of cardiolipin by transferring a phosphatidyl group from a second CDP-diacylglycerol to PG. It requires a divalent metal cation cofactor. Newly synthesized cardiolipins undergo remodeling, a process carried out by the enzyme tafazzin. A mutated tafazzin gene disrupts this post-synthetic remodeling and causes Barth syndrome (BTHS), an X-linked human disease (PMID: 16973164). BTHS patients seem to lack acyl specificity and consequently, many potential cardiolipin species can exist (PMID: 16226238).

Steps
1. NADH + Dihydroxyacetone phosphate + Hydrogen Ion => NAD + Glycerol 3-phosphate; enzyme: Glycerol-3-phosphate dehydrogenase [NAD(+)], cytoplasmic (GPD1)
2. Isotridecanoyl-CoA + Glycerol 3-phosphate => Coenzyme A + LPA(i-13:0/0:0); enzyme: Glycerol-3-phosphate acyltransferase 1, mitochondrial (GPAM)
3. LPA(i-13:0/0:0) + Isooctadecanoyl-CoA => Coenzyme A + PA(i-13:0/i-18:0); enzyme: 1-acyl-sn-glycerol-3-phosphate acyltransferase epsilon (AGPAT5)
4. Cytidine triphosphate + PA(i-13:0/i-18:0) => CDP-DG(i-13:0/i-18:0) + Pyrophosphate; enzyme: Phosphatidate cytidylyltransferase 2 (CDS2); EC 2.7.7.41
5. CDP-DG(i-13:0/i-18:0) + Glycerol 3-phosphate => Cytidine monophosphate + PGP(i-13:0/i-18:0); enzyme: CDP-diacylglycerol--glycerol-3-phosphate 3-phosphatidyltransferase, mitochondrial (PGS1); EC 2.7.8.5
6. PGP(i-13:0/i-18:0) + Water => PG(i-13:0/i-18:0) + Phosphate; enzyme: Phosphatidylglycerophosphatase and protein-tyrosine phosphatase 1 (PTPMT1)
7. PG(i-13:0/i-18:0) + CDP-DG(i-19:0/i-12:0) => Cytidine monophosphate + CL(i-13:0/i-18:0/i-19:0/i-12:0); enzyme: Cardiolipin synthase (CRLS1)

Linked pathways
Glycolysis via Dihydroxyacetone phosphate

Proteins
Phosphatidate cytidylyltransferase 2 (CDS2, O95674); Cardiolipin synthase (CRLS1, Q9UJA2); CDP-diacylglycerol--glycerol-3-phosphate 3-phosphatidyltransferase, mitochondrial (PGS1, Q32NB8); Glycerol-3-phosphate acyltransferase 1, mitochondrial (GPAM, Q9HCL2); Glycerol-3-phosphate dehydrogenase [NAD(+)], cytoplasmic (GPD1, P21695); Phosphatidylglycerophosphatase and protein-tyrosine phosphatase 1 (PTPMT1, Q8WUK0); 1-acyl-sn-glycerol-3-phosphate acyltransferase epsilon (AGPAT5, Q9NUQ2)

Metabolites
CDP-DG(i-13:0/i-18:0); CDP-DG(i-19:0/i-12:0); CL(i-13:0/i-18:0/i-19:0/i-12:0); Coenzyme A; Cytidine monophosphate; Cytidine triphosphate; Dihydroxyacetone phosphate; Glycerol 3-phosphate; Hydrogen Ion; Isooctadecanoyl-CoA; Isotridecanoyl-CoA; LPA(i-13:0/0:0); NAD; NADH; PA(i-13:0/i-18:0); PG(i-13:0/i-18:0); PGP(i-13:0/i-18:0); Phosphate; Pyrophosphate; Water

References
PMID 16678169, PMID 21173190, PMID 22409430, PMID 18238778, PMID 16460752, PMID 24549054, PMID 7772607, PMID 14702039, PMID 17974005